One subsystem of AGORA2 Bacillus cereus ATCC 10876, a genome-scale metabolic model of Bacillus cereus ATCC 10876, version 2.01: 3 reactions and 4 genes.

1. S-Adenosyl-L-methionine:unsaturated-phospholipid methyltransferase
   S-Adenosyl-L-methionine + Phospholipid olefinic fatty acid <=> S-Adenosyl-L-homocysteine + H+ + Phospholipid methylene fatty acid  (cytosol)
   Genes: WP_001187674.1 or DJ50_RS23225

2. S-Adenosyl-L-methionine: Avermectin B2a aglycone methyltransferase
   Avermectin B2a aglycone + S-Adenosyl-L-methionine <=> S-Adenosyl-L-homocysteine + Avermectin A2a aglycone + H+  (cytosol)
   Genes: WP_000444389.1 or DJ50_RS24710

3. S-adenosyl-L-homocysteine:Norgalanthamine N-methyltransferase
   S-Adenosyl-L-methionine + Epinorgalanthamine <=> S-Adenosyl-L-homocysteine + Galanthamine + H+  (cytosol)
   Genes: DJ50_RS24710 or WP_000444389.1

Genes: WP_001187674.1, DJ50_RS23225, WP_000444389.1, DJ50_RS24710

Subsystem: Isoquinoline alkaloid biosynthesis